Pathway: Sulfur cycle - Pseudonocardia broussonetiae
KEGG pathway pbro01320
Organism: Pseudonocardia broussonetiae (Prokaryotes > Bacteria > Actinomycetota > Pseudonocardia)
Derived from the reference map by orthology, which does not show that the pathway is active here.
Class: Pathway map

## Assimilatory sulfate reduction, sulfate => H2S (module M00176, partly present)
Step 1: Sulfate => Adenylyl sulfate. ATP + Sulfate <=> Diphosphate + Adenylyl sulfate (R00529, EC 2.7.7.4). Catalysed by sulfate adenylyltransferase subunit 1: HOP40_16560; sulfate adenylyltransferase subunit 2: HOP40_16565.
Step 2: Adenylyl sulfate => 3'-Phosphoadenylyl sulfate. Reaction R00509. No gene is listed for this step.
Step 3: 3'-Phosphoadenylyl sulfate => Sulfite. Thioredoxin + 3'-Phosphoadenylyl sulfate <=> Thioredoxin disulfide + Sulfite + Adenosine 3',5'-bisphosphate (R02021, EC 1.8.4.8). Catalysed by phosphoadenosine phosphosulfate reductase: HOP40_16570.
Step 4: Sulfite => Hydrogen sulfide. Hydrogen sulfide + 6 Oxidized ferredoxin + 3 H2O <=> Sulfite + 6 Reduced ferredoxin + 6 H+ (R00859, EC 1.8.7.1). Catalysed by sulfite reductase (ferredoxin): HOP40_16580.

## Further reactions
- Hydrogen sulfide => L-Cysteine. O-Acetyl-L-serine + Hydrogen sulfide <=> L-Cysteine + Acetate (R00897, EC 2.5.1.47). Catalysed by cysteine synthase: HOP40_01650.
